One subsystem of Shewanella_oneidensis_MR-1_SEED_model (yw595/SEED), a genome-scale metabolic model of Shewanella oneidensis: 5 reactions and 3 genes.

1. 4-amino-5-hydroxymethyl-2-methylpyrimidine synthetase
   H2O + AIR <=> 0.5 O2 + Phosphate + 2 H+ + Glycolaldehyde + Toxopyrimidine  (cytosol)
   Genes: peg.2351

2. ATP:4-amino-5-hydroxymethyl-2-methylpyrimidine 5-phosphotransferase, EC 2.7.1.49
   ATP + Toxopyrimidine <=> ADP + 4-Amino-5-phosphomethyl-2-methylpyrimidine  (cytosol)
   Genes: peg.2350

3. ATP:4-amino-2-methyl-5-phosphomethylpyrimidine phosphotransferase, EC 2.7.4.7
   ATP + 4-Amino-5-phosphomethyl-2-methylpyrimidine <=> ADP + 4-Amino-2-methyl-5-diphosphomethylpyrimidine  (cytosol)
   Genes: peg.2350

4. 2-Methyl-4-amino-5-hydroxymethylpyrimidine-diphosphate:4-methyl-5-, EC 2.5.1.3
   H+ + 4-Methyl-5--2-phosphoethyl-thiazole + 4-Amino-2-methyl-5-diphosphomethylpyrimidine <=> PPi + Thiamine phosphate  (cytosol)
   Genes: peg.2350

5. ATP:thiamin-phosphate phosphotransferase, EC 2.7.4.16
   ATP + Thiamine phosphate <=> ADP + TPP  (cytosol)
   Genes: peg.3363

Subsystem: Thiamin biosynthesis